One subsystem of ecYeastGEM_Std (SysBioChalmers/workshops), a genome-scale metabolic model of Saccharomyces cerevisiae S288C: 71 reactions and 40 genes.

1. alpha,alpha-trehalase (arm)
   H2O + trehalose => pmet_r_0193  (vacuole)
   Genes: ATH1 or NTH2

2. alpha,alpha-trehalase (No1)
   pmet_r_0193 [vacuole] + 0.000181681 prot_P48016 [cytoplasm] => 2 D-glucose [vacuole]
   Genes: ATH1

3. alpha,alpha-trehalase (No2)
   pmet_r_0193 [vacuole] + 1.6633e-06 prot_P35172 [cytoplasm] => 2 D-glucose [vacuole]
   Genes: NTH2

4. alpha-glucosidase (arm)
   H2O + maltose => pmet_r_0198  (cytoplasm)
   Genes: MAL32 or IMA1 or MAL12 or IMA3 or IMA5 or IMA4

5. alpha-glucosidase (No1)
   pmet_r_0198 + 2.17354e-07 prot_P38158 => 2 D-glucose  (cytoplasm)
   Genes: MAL32

6. hexokinase (D-glucose:ATP) (arm)
   ATP + D-glucose => pmet_r_0534  (cytoplasm)
   Genes: NGK1 or GLK1 or HXK1 or HXK2

7. hexokinase (D-glucose:ATP) (No1)
   0.00016633 prot_Q06204 + pmet_r_0534 => ADP + D-glucose 6-phosphate + H+  (cytoplasm)
   Genes: NGK1

8. alpha,alpha-trehalose-phosphate synthase (UDP-forming) (arm)
   D-glucose 6-phosphate + UDP-D-glucose => pmet_r_0195  (cytoplasm)
   Genes: (TPS1 and TPS2 and TSL1) or (TPS1 and TPS2 and TPS3)

9. alpha,alpha-trehalose-phosphate synthase (UDP-forming) (No1)
   pmet_r_0195 + 1.7637e-06 prot_P31688 + 1.7637e-06 prot_P38427 + 1.7637e-06 prot_Q00764 => alpha,alpha-trehalose 6-phosphate + H+ + UDP  (cytoplasm)
   Genes: TPS1 and TPS2 and TSL1

10. trehalose-phosphatase (arm)
   alpha,alpha-trehalose 6-phosphate + H2O => pmet_r_1051  (cytoplasm)
   Genes: (TPS1 and TPS2 and TSL1) or (TPS1 and TPS2 and TPS3)

11. trehalose-phosphatase (No1)
   1.7637e-06 prot_P31688 + 1.7637e-06 prot_P38427 + 1.7637e-06 prot_Q00764 + pmet_r_1051 => phosphate + trehalose  (cytoplasm)
   Genes: TPS1 and TPS2 and TSL1

12. alpha,alpha-trehalase (No1)
   H2O + trehalose + 0.000289662 prot_P32356 => 2 D-glucose  (cytoplasm)
   Genes: NTH1

13. trehalose-phosphatase (No2)
   1.7637e-06 prot_P31688 + 1.7637e-06 prot_Q00764 + 1.7637e-06 prot_P38426 + pmet_r_1051 => phosphate + trehalose  (cytoplasm)
   Genes: TPS1 and TPS2 and TPS3

14. alpha,alpha-trehalose-phosphate synthase (UDP-forming) (No2)
   pmet_r_0195 + 1.7637e-06 prot_P31688 + 1.7637e-06 prot_Q00764 + 1.7637e-06 prot_P38426 => alpha,alpha-trehalose 6-phosphate + H+ + UDP  (cytoplasm)
   Genes: TPS1 and TPS2 and TPS3

15. glucose-6-phosphate isomerase (No1)
   D-glucose 6-phosphate + 4.0552e-07 prot_P12709 => D-fructose 6-phosphate  (cytoplasm)
   Genes: PGI1

16. glucose-6-phosphate isomerase (reversible) (No1)
   D-fructose 6-phosphate + 4.0552e-07 prot_P12709 => D-glucose 6-phosphate  (cytoplasm)
   Genes: PGI1

17. phosphoglucomutase (arm)
   D-glucose 6-phosphate => pmet_r_0888  (cytoplasm)
   Genes: PGM2 or PGM1

18. phosphoglucomutase (No1)
   pmet_r_0888 + 1.292e-06 prot_P37012 => D-glucose 1-phosphate  (cytoplasm)
   Genes: PGM2

19. UTP-glucose-1-phosphate uridylyltransferase (arm)
   D-glucose 1-phosphate + H+ + UTP => pmet_r_1084  (cytoplasm)
   Genes: YHL012W or UGP1

20. UTP-glucose-1-phosphate uridylyltransferase (No1)
   pmet_r_1084 + 2.9728e-06 prot_P38709 => diphosphate + UDP-D-glucose  (cytoplasm)
   Genes: YHL012W

21. 1,3-beta-glucan synthase (arm)
   UDP-D-glucose => pmet_r_0005  (cytoplasm)
   Genes: GSC2 or FKS3 or (FKS1 and ELO2)

22. 1,3-beta-glucan synthase (No1)
   pmet_r_0005 [cytoplasm] + 2.0833e-05 prot_P40989 [cytoplasm] => (1->3)-beta-D-glucan [cell envelope] + H+ [cytoplasm] + UDP [cytoplasm]
   Genes: GSC2

23. 1,3-beta-glucan synthase (No2)
   pmet_r_0005 [cytoplasm] + 2.0833e-05 prot_Q04952 [cytoplasm] => (1->3)-beta-D-glucan [cell envelope] + H+ [cytoplasm] + UDP [cytoplasm]
   Genes: FKS3

24. 1,3-beta-glucan synthase (No3)
   pmet_r_0005 [cytoplasm] + 2.0833e-05 prot_P25358 [cytoplasm] + 2.0833e-05 prot_P38631 [cytoplasm] => (1->3)-beta-D-glucan [cell envelope] + H+ [cytoplasm] + UDP [cytoplasm]
   Genes: FKS1 and ELO2

25. glycogen (starch) synthase (arm)
   H2O + UDP-D-glucose => pmet_r_0510  (cytoplasm)
   Genes: (GSY1 and GLG2) or (GSY1 and GLG1) or (GLG2 and GSY2) or (GLG1 and GSY2)

26. glycogen (starch) synthase (No1)
   pmet_r_0510 + 6.1387e-07 prot_P23337 + 6.1387e-07 prot_P47011 => glycogen + H+ + UDP  (cytoplasm)
   Genes: GSY1 and GLG2

27. glucan 1,4-alpha-glucosidase (No1)
   glycogen + H2O + 2.17354e-07 prot_Q06625 => D-glucose  (cytoplasm)
   Genes: GDB1

28. glycogen phosphorylase (No1)
   glycogen + phosphate + 5.5006e-06 prot_P06738 => D-glucose 1-phosphate  (cytoplasm)
   Genes: GPH1

29. phosphoglucomutase (reversible) (arm)
   D-glucose 1-phosphate => pmet_r_0888_REV  (cytoplasm)
   Genes: PGM2 or PGM1

30. phosphoglucomutase (reversible) (No1)
   1.292e-06 prot_P37012 + pmet_r_0888_REV => D-glucose 6-phosphate  (cytoplasm)
   Genes: PGM2

31. phosphoglucomutase (reversible) (No2)
   1.292e-06 prot_P33401 + pmet_r_0888_REV => D-glucose 6-phosphate  (cytoplasm)
   Genes: PGM1

32. glycogen (starch) synthase (No2)
   pmet_r_0510 + 6.1387e-07 prot_P23337 + 6.1387e-07 prot_P36143 => glycogen + H+ + UDP  (cytoplasm)
   Genes: GSY1 and GLG1

33. glycogen (starch) synthase (No3)
   pmet_r_0510 + 6.1387e-07 prot_P47011 + 6.1387e-07 prot_P27472 => glycogen + H+ + UDP  (cytoplasm)
   Genes: GLG2 and GSY2

34. glycogen (starch) synthase (No4)
   pmet_r_0510 + 6.1387e-07 prot_P36143 + 6.1387e-07 prot_P27472 => glycogen + H+ + UDP  (cytoplasm)
   Genes: GLG1 and GSY2

35. UTP-glucose-1-phosphate uridylyltransferase (reversible) (arm)
   diphosphate + UDP-D-glucose => pmet_r_1084_REV  (cytoplasm)
   Genes: YHL012W or UGP1

36. UTP-glucose-1-phosphate uridylyltransferase (reversible) (No1)
   4.3745e-05 prot_P38709 + pmet_r_1084_REV => D-glucose 1-phosphate + H+ + UTP  (cytoplasm)
   Genes: YHL012W

37. UTP-glucose-1-phosphate uridylyltransferase (reversible) (No2)
   1.0288e-05 prot_P32861 + pmet_r_1084_REV => D-glucose 1-phosphate + H+ + UTP  (cytoplasm)
   Genes: UGP1

38. UTP-glucose-1-phosphate uridylyltransferase (No2)
   pmet_r_1084 + 1.0288e-05 prot_P32861 => diphosphate + UDP-D-glucose  (cytoplasm)
   Genes: UGP1

39. phosphoglucomutase (No2)
   pmet_r_0888 + 1.292e-06 prot_P33401 => D-glucose 1-phosphate  (cytoplasm)
   Genes: PGM1

40. hexokinase (D-glucose:ATP) (No2)
   pmet_r_0534 + 1.0138e-06 prot_P17709 => ADP + D-glucose 6-phosphate + H+  (cytoplasm)
   Genes: GLK1

41. hexokinase (D-glucose:ATP) (No3)
   1.0138e-06 prot_P04806 + pmet_r_0534 => ADP + D-glucose 6-phosphate + H+  (cytoplasm)
   Genes: HXK1

42. hexokinase (D-glucose:ATP) (No4)
   2.1924e-06 prot_P04807 + pmet_r_0534 => ADP + D-glucose 6-phosphate + H+  (cytoplasm)
   Genes: HXK2

43. alpha-glucosidase (No2)
   pmet_r_0198 + 2.17354e-07 prot_P53051 => 2 D-glucose  (cytoplasm)
   Genes: IMA1

44. alpha-glucosidase (No3)
   pmet_r_0198 + 2.17354e-07 prot_P53341 => 2 D-glucose  (cytoplasm)
   Genes: MAL12

45. alpha-glucosidase (No4)
   pmet_r_0198 + 2.17354e-07 prot_P0CW40 => 2 D-glucose  (cytoplasm)
   Genes: IMA3

46. alpha-glucosidase (No5)
   pmet_r_0198 + 2.17354e-07 prot_P40884 => 2 D-glucose  (cytoplasm)
   Genes: IMA5

47. alpha-glucosidase (No6)
   pmet_r_0198 + 2.17354e-07 prot_P0CW41 => 2 D-glucose  (cytoplasm)
   Genes: IMA4

48. exo-1,3-beta-glucan glucohydrase (arm)
   (1->3)-beta-D-glucan + H2O => pmet_r_0370  (extracellular)
   Genes: EXG2 or BGL2 or EXG1 or DSE4 or SPR1

49. exo-1,3-beta-glucan glucohydrase (No1)
   pmet_r_0370 [extracellular] + 1.4854e-05 prot_P52911 [cytoplasm] => D-glucose [extracellular]
   Genes: EXG2

50. exo-1,3-beta-glucan glucohydrase (No2)
   pmet_r_0370 [extracellular] + 1.4854e-05 prot_P15703 [cytoplasm] => D-glucose [extracellular]
   Genes: BGL2

51. exo-1,3-beta-glucan glucohydrase (No3)
   pmet_r_0370 [extracellular] + 1.4854e-05 prot_P23776 [cytoplasm] => D-glucose [extracellular]
   Genes: EXG1

52. exo-1,3-beta-glucan glucohydrase (No4)
   pmet_r_0370 [extracellular] + 0.00026042 prot_P53753 [cytoplasm] => D-glucose [extracellular]
   Genes: DSE4

53. exo-1,3-beta-glucan glucohydrase (No5)
   pmet_r_0370 [extracellular] + 1.4854e-05 prot_P32603 [cytoplasm] => D-glucose [extracellular]
   Genes: SPR1

54. glucan 1,4-alpha-glucosidase, vacuole (No1)
   glycogen [vacuole] + H2O [vacuole] + 2.17354e-07 prot_P08019 [cytoplasm] => D-glucose [vacuole]
   Genes: SGA1

55. hexokinase (D-fructose:ATP) (arm)
   ATP + D-fructose => pmet_r_0533  (cytoplasm)
   Genes: NGK1 or HXK1 or HXK2

56. hexokinase (D-fructose:ATP) (No1)
   pmet_r_0533 + 4.4587e-06 prot_Q06204 => ADP + D-fructose 6-phosphate + H+  (cytoplasm)
   Genes: NGK1

57. hexokinase (D-fructose:ATP) (No2)
   pmet_r_0533 + 1.0138e-06 prot_P04806 => ADP + D-fructose 6-phosphate + H+  (cytoplasm)
   Genes: HXK1

58. hexokinase (D-fructose:ATP) (No3)
   pmet_r_0533 + 2.1924e-06 prot_P04807 => ADP + D-fructose 6-phosphate + H+  (cytoplasm)
   Genes: HXK2

59. hexokinase (D-mannose:ATP) (arm)
   ATP + D-mannose => pmet_r_0535  (cytoplasm)
   Genes: NGK1 or HXK1 or HXK2

60. hexokinase (D-mannose:ATP) (No1)
   4.4587e-06 prot_Q06204 + pmet_r_0535 => ADP + D-mannose 6-phosphate + H+  (cytoplasm)
   Genes: NGK1

61. hexokinase (D-mannose:ATP) (No2)
   1.0138e-06 prot_P04806 + pmet_r_0535 => ADP + D-mannose 6-phosphate + H+  (cytoplasm)
   Genes: HXK1

62. hexokinase (D-mannose:ATP) (No3)
   2.1924e-06 prot_P04807 + pmet_r_0535 => ADP + D-mannose 6-phosphate + H+  (cytoplasm)
   Genes: HXK2

63. sucrose hydrolyzing enxyme (No1)
   H2O [extracellular] + sucrose [extracellular] + 8.0985e-08 prot_P00724 [cytoplasm] => D-fructose [extracellular] + D-glucose [extracellular]
   Genes: SUC2

64. phosphopentomutase (arm)
   alpha-D-ribose 1-phosphate(2-) => pmet_r_0907  (cytoplasm)
   Genes: PGM1 or PGM2 or PRM15

65. phosphopentomutase (No1)
   1.292e-06 prot_P33401 + pmet_r_0907 => ribose-5-phosphate  (cytoplasm)
   Genes: PGM1

66. phosphopentomutase (reversible) (arm)
   ribose-5-phosphate => pmet_r_0907_REV  (cytoplasm)
   Genes: PGM1 or PGM2 or PRM15

67. phosphopentomutase (reversible) (No1)
   1.292e-06 prot_P33401 + pmet_r_0907_REV => alpha-D-ribose 1-phosphate(2-)  (cytoplasm)
   Genes: PGM1

68. phosphopentomutase (reversible) (No2)
   1.292e-06 prot_P37012 + pmet_r_0907_REV => alpha-D-ribose 1-phosphate(2-)  (cytoplasm)
   Genes: PGM2

69. phosphopentomutase (reversible) (No3)
   1.6057e-06 prot_Q03262 + pmet_r_0907_REV => alpha-D-ribose 1-phosphate(2-)  (cytoplasm)
   Genes: PRM15

70. phosphopentomutase (No2)
   1.292e-06 prot_P37012 + pmet_r_0907 => ribose-5-phosphate  (cytoplasm)
   Genes: PGM2

71. phosphopentomutase (No3)
   pmet_r_0907 + 1.6057e-06 prot_Q03262 => ribose-5-phosphate  (cytoplasm)
   Genes: PRM15

Subsystem: Starch and sucrose metabolism